Cardiolipin Biosynthesis CL(i-13:0/14:0/15:0/24:0) (SMP0676211)

Organism: Rattus norvegicus
Category: Metabolite Pathway / Metabolic
Propagated by homology from SMP0231302

Description
Cardiolipin (CL) is an important component of the inner mitochondrial membrane where it constitutes about 20% of the total lipid composition. It is essential for the optimal function of numerous enzymes that are involved in mitochondrial energy metabolism (Wikipedia). Cardiolipin biosynthesis occurs mainly in the mitochondria, but there also exists an alternative synthesis route for CDP-diacylglycerol that takes place in the endoplasmic reticulum. This second route may supplement this pathway. All membrane-localized enzymes are coloured dark green in the image. First, dihydroxyacetone phosphate (or glycerone phosphate) from glycolysis is used by the cytosolic enzyme glycerol-3-phosphate dehydrogenase [NAD(+)] to synthesize sn-glycerol 3-phosphate. Second, the mitochondrial outer membrane enzyme glycerol-3-phosphate acyltransferase esterifies an acyl-group to the sn-1 position of sn-glycerol 3-phosphate to form 1-acyl-sn-glycerol 3-phosphate (lysophosphatidic acid or LPA). Third, the enzyme 1-acyl-sn-glycerol-3-phosphate acyltransferase converts LPA into phosphatidic acid (PA or 1,2-diacyl-sn-glycerol 3-phosphate) by esterifying an acyl-group to the sn-2 position of the glycerol backbone. PA is then transferred to the inner mitochondrial membrane to continue cardiolipin synthesis. Fourth, magnesium-dependent phosphatidate cytidylyltransferase catalyzes the conversion of PA into CDP-diacylglycerol. Fifth, CDP-diacylglycerol--glycerol-3-phosphate 3-phosphatidyltransferase synthesizes phosphatidylglycerophosphate (PGP). Sixth, phosphatidylglycerophosphatase and protein-tyrosine phosphatase dephosphorylates PGP to form phosphatidylglycerol (PG). Last, cardiolipin synthase catalyzes the synthesis of cardiolipin by transferring a phosphatidyl group from a second CDP-diacylglycerol to PG. It requires a divalent metal cation cofactor.

References
PMID 15057822, PMID 22673903, PMID 15489334, PMID 15632090